One subsystem of Path2Models BMID000000140850, a genome-scale metabolic model of Sulfolobus islandicus (strain L.D.8.5 / Lassen #2): 1 reaction and 16 genes.
The model assigns no subsystems; reactions are grouped by the KEGG pathway of their KEGG reaction, so a group may be only a fragment of its pathway. Arrows are two-way because the pipeline did not curate directions.

- 2,4-Diamino-6-nitrotoluene ⇌ 2,4-Diamino-6-hydroxylaminotoluene in the intracellular. R08034 (EC 1.12.7.2, 1.12.99.6, 1.2.7.1, 1.2.7.4, 1.2.99.2, 2.1.1.245), encoded by LD85_0350 or LD85_0351 or LD85_0352 or LD85_0383 or LD85_0384 or LD85_0385 or LD85_0386 or LD85_2876 or LD85_2877 or LD85_2878 or LD85_2879 or LD85_0228 or LD85_0229 or LD85_2991 or LD85_2992 or LD85_2993. KEGG R08034.

Genes: LD85_0350, LD85_0351, LD85_0352, LD85_0383, LD85_0384, LD85_0385, LD85_0386, LD85_2876, LD85_2877, LD85_2878, LD85_2879, LD85_0228, LD85_0229, LD85_2991, LD85_2992, LD85_2993

Subsystem: Nitrotoluene degradation